Published model iAF1260: Transport, Outer Membrane Porin (part 1 of 2)
Organism: Escherichia coli str. K-12 substr. MG1655
248 reactions and 7 genes.
The model file names no subsystems; reactions are grouped by the subsystem or pathway that their identifiers have in BiGG, VMH, KEGG or MetaCyc, so a group may be only a fragment of its pathway.

reaction | equation | compartment | EC | gene rule | PMID
12PPDRtex: (R)-Propane-1,2-diol transport via diffusion (extracellular to periplasm) | (R)-Propane-1,2-diol [extraorganism] <-> (R)-Propane-1,2-diol [periplasm] | several | - | ompC or phoE or ompN or ompF | -
12PPDStex: (S)-Propane-1,2-diol transport via diffusion (extracellular to periplasm) | (S)-Propane-1,2-diol [extraorganism] <-> (S)-Propane-1,2-diol [periplasm] | several | - | ompC or phoE or ompN or ompF | -
23CAMPtex: 23cAMP transport via diffusion (extracellular to periplasm) | 2',3'-Cyclic AMP [extraorganism] <-> 2',3'-Cyclic AMP [periplasm] | several | - | ompC or phoE or ompN or ompF | -
23CCMPtex: 23cCMP transport via diffusion (extracellular to periplasm) | 2',3'-Cyclic CMP [extraorganism] <-> 2',3'-Cyclic CMP [periplasm] | several | - | ompC or phoE or ompN or ompF | -
23CGMPtex: 23cGMP transport via diffusion (extracellular to periplasm) | 2',3'-Cyclic GMP [extraorganism] <-> 2',3'-Cyclic GMP [periplasm] | several | - | ompC or phoE or ompN or ompF | -
23CUMPtex: 23cUMP transport via diffusion (extracellular to periplasm) | 2',3'-Cyclic UMP [extraorganism] <-> 2',3'-Cyclic UMP [periplasm] | several | - | ompC or phoE or ompN or ompF | -
23DAPPAtex: 2,3-diaminopropionate transport via diffusion | 2,3-diaminopropionate [extraorganism] <-> 2,3-diaminopropionate [periplasm] | several | - | ompC or phoE or ompN or ompF | -
26DAHtex: meso-2,6-Diaminoheptanedioate transport via diffusion (extracellular to periplasm) | meso-2,6-Diaminoheptanedioate [extraorganism] <-> meso-2,6-Diaminoheptanedioate [periplasm] | several | - | ompN or ompC or ompF or phoE | -
34dhpactex: dihydroxyphenylacetaldehyde transport via diffusion (extracellular to periplasm) | 3,4-Dihydroxyphenylacetaldehyde [extraorganism] <-> 3,4-Dihydroxyphenylacetaldehyde [periplasm] | several | - | ompC or phoE or ompN or ompF | -
3AMPtex: 3AMP transport via diffusion (extracellular to periplasm) | 3'-AMP [extraorganism] <-> 3'-AMP [periplasm] | several | - | ompC or phoE or ompN or ompF | -
3CMPtex: 3CMP transport via diffusion (extracellular to periplasm) | 3'-cmp [extraorganism] <-> 3'-cmp [periplasm] | several | - | ompC or phoE or ompN or ompF | -
3GMPtex: 3GMP transport via diffusion (extracellular to periplasm) | 3'-GMP [extraorganism] <-> 3'-GMP [periplasm] | several | - | phoE or ompN or ompF or ompC | -
3PEPTtex: LalaDgluMdap (tripeptide) transport via diffusion (extracellular to periplasm) | L-alanine-D-glutamate-meso-2,6-diaminoheptanedioate [extraorganism] <-> L-alanine-D-glutamate-meso-2,6-diaminoheptanedioate [periplasm] | several | - | ompC or phoE or ompN or ompF | -
3UMPtex: 3UMP transport via diffusion (extracellular to periplasm) | 3'-UMP [extraorganism] <-> 3'-UMP [periplasm] | several | - | ompC or phoE or ompN or ompF | -
4HOXPACDtex: 4-hydroxyphenylacetaldehyde transport via diffusion (extracellular to periplasm) | 4-Hydroxyphenylacetaldehyde [extraorganism] <-> 4-Hydroxyphenylacetaldehyde [periplasm] | several | - | ompC or phoE or ompN or ompF | -
4PEPTtex: LalaDgluMdapDala (pentapeptide) transport via diffusion (extracellular to periplasm) | L-alanine-D-glutamate-meso-2,6-diaminoheptanedioate-D-alanine [extraorganism] <-> L-alanine-D-glutamate-meso-2,6-diaminoheptanedioate-D-alanine [periplasm] | several | - | ompC or phoE or ompN or ompF | -
5DGLCNtex: 5-Dehydro-D-gluconate transport via diffusion (extracellular to periplasm) | 5-Dehydro-D-gluconate [extraorganism] <-> 5-Dehydro-D-gluconate [periplasm] | several | - | phoE or ompF or ompN or ompC | -
ABUTtex: 4-aminobutyrate transport via diffusion (extracellular to periplasm) | 4-Aminobutanoate [extraorganism] <-> 4-Aminobutanoate [periplasm] | several | - | ompC or phoE or ompN or ompF | -
ACACtex: acetoacetate transport via diffusion (extracellular to periplasm) | Acetoacetate [extraorganism] <-> Acetoacetate [periplasm] | several | - | ompC or phoE or ompN or ompF | -
ACALDtex: acetaldehyde transport via diffusion (extracellular to periplasm) | Acetaldehyde [extraorganism] <-> Acetaldehyde [periplasm] | several | - | ompC or phoE or ompN or ompF | -
ACGAL1Ptex: N-acetyl-D-galactosamine 1-phosphate transport via diffusion (extracellular to periplasm) | N-Acetyl-D-galactosamine 1-phosphate [extraorganism] <-> N-Acetyl-D-galactosamine 1-phosphate [periplasm] | several | - | ompC or phoE or ompN or ompF | -
ACGALtex: N-acetyl-D-galactosamine transport via diffusion (extracellular to periplasm) | N-Acetyl-D-galactosamine [extraorganism] <-> N-Acetyl-D-galactosamine [periplasm] | several | - | ompC or phoE or ompN or ompF | -
ACGAM1Ptex: N-acetyl-D-glucosamine 1-phosphate transport via diffusion (extracellular to periplasm) | N-Acetyl-D-glucosamine 1-phosphate [extraorganism] <-> N-Acetyl-D-glucosamine 1-phosphate [periplasm] | several | - | ompC or phoE or ompN or ompF | -
ACGAtex: N-Acetyl-D-glucosamine transport via diffusion (extracellular to periplasm) | N-Acetyl-D-glucosamine [extraorganism] <-> N-Acetyl-D-glucosamine [periplasm] | several | - | ompC or phoE or ompN or ompF | -
ACMANAtex: N-acetyl-D-mannosamine transport via diffusion (extracellular to periplasm) | N-Acetyl-D-mannosamine [extraorganism] <-> N-Acetyl-D-mannosamine [periplasm] | several | - | ompC or phoE or ompN or ompF | -
ACMUMtex: N-acetylmuramate transport via diffusion (extracellular to periplasm) | N-Acetylmuramate [extraorganism] -> N-Acetylmuramate [periplasm] | several | - | ompC or phoE or ompN or ompF | -
ACSERtex: O-Acetyl-L-serine transport via diffusion (extracellular to periplasm) | O-Acetyl-L-serine [extraorganism] <-> O-Acetyl-L-serine [periplasm] | several | - | ompC or phoE or ompN or ompF | -
ACtex: Acetate transport via diffusion (extracellular to periplasm) | Acetate [extraorganism] <-> Acetate [periplasm] | several | - | ompC or phoE or ompN or ompF | -
ADEtex: adenine transport via diffusion (extracellular to periplasm) | Adenine [extraorganism] <-> Adenine [periplasm] | several | - | ompC or phoE or ompN or ompF | -
AGMtex: agmatine transport via diffusion (extracellular to periplasm) | Agmatine [extraorganism] <-> Agmatine [periplasm] | several | - | ompC or phoE or ompN or ompF | -
AKGtex: alpha-ketoglutarate transport via diffusion (extracellular to periplasm) | 2-Oxoglutarate [extraorganism] <-> 2-Oxoglutarate [periplasm] | several | - | ompC or phoE or ompN or ompF | -
ALAALAtex: D-alanyl-D-alanine (DalaDala) transport via diffusion (extracellular to periplasm) | D-Alanyl-D-alanine [extraorganism] <-> D-Alanyl-D-alanine [periplasm] | several | - | ompC or phoE or ompN or ompF | -
ALAtex: L-alanine transport via diffusion (extracellular to periplasm) | L-Alanine [extraorganism] <-> L-Alanine [periplasm] | several | - | ompC or phoE or ompN or ompF | -
ALLTNtex: allantoin transport via diffusion (extracellular to periplasm) | Allantoin [extraorganism] <-> Allantoin [periplasm] | several | - | ompC or phoE or ompN or ompF | -
ALLtex: Allose transport via diffusion (extracellular to periplasm) | D-Allose [extraorganism] <-> D-Allose [periplasm] | several | - | ompC or phoE or ompN or ompF | -
AMPtex: AMP transport via diffusion (extracellular to periplasm) | AMP [extraorganism] <-> AMP [periplasm] | several | - | ompC or phoE or ompN or ompF | -
ANHGMtex: GlcNAc-anhMurNAc transport via diffusion (extracellular to periplasm) | N-Acetyl-D-glucosamine(anhydrous)N-Acetylmuramic acid [extraorganism] <-> N-Acetyl-D-glucosamine(anhydrous)N-Acetylmuramic acid [periplasm] | several | - | ompC or phoE or ompN or ompF | -
ARBtex: L-arabinose transport via diffusion (extracellular to periplasm) | L-Arabinose [extraorganism] <-> L-Arabinose [periplasm] | several | - | ompC or phoE or ompN or ompF | -
ARGtex: L-arginine transport via diffusion (extracellular to periplasm) | L-Arginine [extraorganism] <-> L-Arginine [periplasm] | several | - | ompC or phoE or ompN or ompF | -
ASCBtex: L-ascorbate transport via diffusion (extracellular to periplasm) | L-Ascorbate [extraorganism] <-> L-Ascorbate [periplasm] | several | - | ompC or phoE or ompN or ompF | -
ASNtex: L-asparagine transport via diffusion (extracellular to periplasm) | L-Asparagine [extraorganism] <-> L-Asparagine [periplasm] | several | - | ompC or phoE or ompN or ompF | -
ASO3tex: arsenite transport via diffusion (extracellular to periplasm) | arsenite [extraorganism] <-> arsenite [periplasm] | several | - | ompC or phoE or ompN or ompF | -
ASPtex: L-aspartate transport via diffusion (extracellular to periplasm) | L-Aspartate [extraorganism] <-> L-Aspartate [periplasm] | several | - | ompC or phoE or ompN or ompF | -
BALAtex: beta-alanine transport via diffusion (extracellular to periplasm) | beta-Alanine [extraorganism] <-> beta-Alanine [periplasm] | several | - | ompC or phoE or ompN or ompF | -
BUTSO3tex: butanesulfonate transport via diffusion (extracellular to periplasm) | butanesulfonate [extraorganism] <-> butanesulfonate [periplasm] | several | - | ompC or phoE or ompN or ompF | -
BUTtex: Butyrate transport via diffusion (extracellular to periplasm) | Butyrate (n-C4:0) [extraorganism] <-> Butyrate (n-C4:0) [periplasm] | several | - | ompC or phoE or ompN or ompF | -
CA2tex: calcium (Ca+2) transport via diffusion (extracellular to periplasm) | Calcium [extraorganism] <-> Calcium [periplasm] | several | 3.6.3.8 | ompC or phoE or ompN or ompF | -
CD2tex: cadmium (Cd+2) transport via diffusion (extracellular to periplasm) | Cadmium [extraorganism] <-> Cadmium [periplasm] | several | - | ompC or phoE or ompN or ompF | -
CGLYtex: L-Cysteinylglycine transport via diffusion (extracellular to periplasm) | Cys-Gly [extraorganism] <-> Cys-Gly [periplasm] | several | - | ompC or phoE or ompN or ompF | -
CHLtex: choline transport via diffusion (extracellular to periplasm) | Choline [extraorganism] <-> Choline [periplasm] | several | - | ompC or phoE or ompN or ompF | -
CITtex: citrate transport via diffusion (extracellular to periplasm) | Citrate [extraorganism] <-> Citrate [periplasm] | several | - | ompC or phoE or ompN or ompF | -
CLtex: chloride (Cl-1) transport via diffusion (extracellular to periplasm) | Chloride [extraorganism] <-> Chloride [periplasm] | several | - | ompC or phoE or ompN or ompF | -
CMPtex: CMP transport via diffusion (extracellular to periplasm) | CMP [extraorganism] <-> CMP [periplasm] | several | - | ompC or phoE or ompN or ompF | -
CO2tex: CO2 transport via diffusion (extracellular to periplasm) | CO2 [extraorganism] <-> CO2 [periplasm] | several | - | ompC or phoE or ompN or ompF | -
COBALT2tex: cobalt (Co+2) transport via diffusion (extracellular to periplasm) | Co2+ [extraorganism] <-> Co2+ [periplasm] | several | - | ompC or phoE or ompN or ompF | -
CRNtex: L-carnitine transport via diffusion (extracellular to periplasm) | L-Carnitine [extraorganism] <-> L-Carnitine [periplasm] | several | - | ompC or phoE or ompN or ompF | -
CSNtex: cytosine transport via diffusion (extracellular to periplasm) | Cytosine [extraorganism] <-> Cytosine [periplasm] | several | - | phoE or ompF or ompC or ompN | -
CU2tex: copper (Cu+2) transport via diffusion (extracellular to periplasm) | Cu2+ [extraorganism] <-> Cu2+ [periplasm] | several | - | ompN or phoE or ompC or ompF | -
CUtex: copper (Cu+1) transport via diffusion (extracellular to periplasm) | Cu+ [extraorganism] <-> Cu+ [periplasm] | several | - | ompC or phoE or ompN or ompF | -
CYANtex: Cyanide transport via diffusion (extracellular to periplasm) | Hydrogen cyanide [extraorganism] <-> Hydrogen cyanide [periplasm] | several | - | ompC or phoE or ompN or ompF | -
CYNTtex: Cyanate transport via diffusion (extracellular to periplasm) | Cyanate [extraorganism] <-> Cyanate [periplasm] | several | - | ompC or phoE or ompN or ompF | -
CYSDtex: D-cysteine transport via diffusion (extracellular to periplasm) | D-Cysteine [extraorganism] <-> D-Cysteine [periplasm] | several | - | ompC or phoE or ompN or ompF | -
CYStex: L-cysteine transport via diffusion (extracellular to periplasm) | L-Cysteine [extraorganism] <-> L-Cysteine [periplasm] | several | - | ompC or phoE or ompN or ompF | -
CYTDtex: cytidine transport via diffusion (extracellular to periplasm) | Cytidine [extraorganism] <-> Cytidine [periplasm] | several | - | ompC or phoE or ompN or ompF | -
DALAtex: D-Alanine transport via diffusion (extracellular to periplasm) | D-Alanine [extraorganism] <-> D-Alanine [periplasm] | several | - | ompC or phoE or ompN or ompF | -
DAMPtex: dAMP transport via diffusion (extracellular to periplasm) | dAMP [extraorganism] <-> dAMP [periplasm] | several | - | ompC or phoE or ompN or ompF | -
DAPtex: 1,5-Diaminopentane transport via diffusion (extracellular to periplasm) | 1,5-Diaminopentane [extraorganism] <-> 1,5-Diaminopentane [periplasm] | several | - | ompC or phoE or ompN or ompF | -
DCAtex: Decanoate transport via diffusion (extracellular to periplasm) | Decanoate (n-C10:0) [extraorganism] <-> Decanoate (n-C10:0) [periplasm] | several | - | ompC or phoE or ompN or ompF | -
DCMPtex: dCMP transport via diffusion (extracellular to periplasm) | dCMP [extraorganism] <-> dCMP [periplasm] | several | - | ompC or phoE or ompN or ompF | -
DDGLCNtex: 2-dehydro-3-deoxy-D-gluconate transport via diffusion (extracellular to periplasm) | 2-Dehydro-3-deoxy-D-gluconate [extraorganism] <-> 2-Dehydro-3-deoxy-D-gluconate [periplasm] | several | - | ompC or phoE or ompN or ompF | -
DGMPtex: dGMP transport via diffusion (extracellular to periplasm) | dGMP [extraorganism] <-> dGMP [periplasm] | several | - | ompC or phoE or ompN or ompF | -
DGSNtex: deoxyguanosine transport via diffusion (extracellular to periplasm) | Deoxyguanosine [extraorganism] <-> Deoxyguanosine [periplasm] | several | - | ompC or phoE or ompN or ompF | -
DHAtex: Dihydroxyacetone transport via diffusion (extracellular to periplasm) | Dihydroxyacetone [extraorganism] <-> Dihydroxyacetone [periplasm] | several | - | ompC or phoE or ompN or ompF | -
DIMPtex: dIMP transport via diffusion (extracellular to periplasm) | dIMP [extraorganism] <-> dIMP [periplasm] | several | - | phoE or ompF or ompC or ompN | -
DINStex: deoxyinosine transport via diffusion (extracellular to periplasm) | Deoxyinosine [extraorganism] <-> Deoxyinosine [periplasm] | several | - | ompC or phoE or ompN or ompF | -
DMSOtex: Dimethyl sulfoxide transport via diffusion (extracellular to periplasm) | Dimethyl sulfoxide [extraorganism] <-> Dimethyl sulfoxide [periplasm] | several | - | ompN or ompC or ompF or phoE | -
DMStex: Dimethyl sulfide transport via diffusion (extracellular to periplasm) | Dimethyl sulfide [extraorganism] <-> Dimethyl sulfide [periplasm] | several | - | ompC or phoE or ompN or ompF | -
DOPAtex: dopamine transport via diffusion (extracellular to periplasm) | Dopamine [extraorganism] <-> Dopamine [periplasm] | several | - | ompC or phoE or ompN or ompF | -
DSERtex: D-serine transport via diffusion (extracellular to periplasm) | D-Serine [extraorganism] <-> D-Serine [periplasm] | several | - | ompC or phoE or ompN or ompF | -
DTMPtex: dTMP transport via diffusion (extracellular to periplasm) | dTMP [extraorganism] <-> dTMP [periplasm] | several | - | ompC or phoE or ompN or ompF | -
DUMPtex: dUMP transport via diffusion (extracellular to periplasm) | dUMP [extraorganism] <-> dUMP [periplasm] | several | - | ompC or phoE or ompN or ompF | -
D_LACtex: D-lactate transport via diffusion (extracellular to periplasm) | D-Lactate [extraorganism] <-> D-Lactate [periplasm] | several | - | ompC or phoE or ompN or ompF | -
ETHAtex: ethanolamine transport via diffusion (extracellular) | Ethanolamine [extraorganism] <-> Ethanolamine [periplasm] | several | - | ompC or phoE or ompN or ompF | -
ETHSO3tex: ethanesulfonate transport via diffusion (extracellular to periplasm) | ethanesulfonate [extraorganism] <-> ethanesulfonate [periplasm] | several | - | ompC or phoE or ompN or ompF | -
ETOHtex: ethanol transport via diffusion (extracellular to periplasm) | Ethanol [extraorganism] <-> Ethanol [periplasm] | several | - | ompC or phoE or ompN or ompF | -
F6Ptex: fructose 6-phosphate transport via diffusion (extracellular to periplasm) | D-Fructose 6-phosphate [extraorganism] <-> D-Fructose 6-phosphate [periplasm] | several | - | ompC or phoE or ompN or ompF | -
FALDtex: formaldehyde transport via diffusion (extracellular to periplasm) | Formaldehyde [extraorganism] <-> Formaldehyde [periplasm] | several | - | ompC or phoE or ompN or ompF | -
FE2tex: iron (II) transport via diffusion (extracellular to periplasm) | Fe2+ [extraorganism] <-> Fe2+ [periplasm] | several | - | ompF or ompN or phoE or ompC | -
FE3tex: iron (III) transport via diffusion (extracellular to periplasm) | Fe3+ [extraorganism] <-> Fe3+ [periplasm] | several | - | ompC or phoE or ompN or ompF | -
FORtex: formate transport via diffusion (extracellular to periplasm) | Formate [extraorganism] <-> Formate [periplasm] | several | - | ompC or phoE or ompN or ompF | -
FRULYStex: fructoselysine transporter via diffusion (extracellular) | fructoselysine [extraorganism] <-> fructoselysine [periplasm] | several | - | ompC or phoE or ompN or ompF | -
FRUURtex: D-fructuronate transport via diffusion (extracellular) | D-Fructuronate [extraorganism] <-> D-Fructuronate [periplasm] | several | - | ompC or phoE or ompN or ompF | -
FRUtex: D-fructose transport via diffusion (extracellular to periplasm) | D-Fructose [extraorganism] <-> D-Fructose [periplasm] | several | - | ompC or phoE or ompN or ompF | -
FUCtex: L-fucose transport via diffusion (extracellular to periplasm) | L-Fucose [extraorganism] <-> L-Fucose [periplasm] | several | - | ompC or phoE or ompN or ompF | -
FUMtex: Fumarate transport via diffusion (extracellular to periplasm) | Fumarate [extraorganism] <-> Fumarate [periplasm] | several | - | ompC or phoE or ompN or ompF | -
G1Ptex: D-glucose 1-phosphate transport via diffusion | D-Glucose 1-phosphate [extraorganism] <-> D-Glucose 1-phosphate [periplasm] | several | - | ompC or phoE or ompN or ompF | -
G3PCtex: glycero-3-phosphocholine transport via diffusion (extracellular to periplasm) | sn-Glycero-3-phosphocholine [extraorganism] <-> sn-Glycero-3-phosphocholine [periplasm] | several | - | ompC or phoE or ompN or ompF | -
G3PEtex: glycero-3-phosphoethanolamine transport via diffusion (extracellular to periplasm) | sn-Glycero-3-phosphoethanolamine [extraorganism] <-> sn-Glycero-3-phosphoethanolamine [periplasm] | several | - | phoE or ompF or ompC or ompN | -
G3PGtex: glycerophoglycerol transport via diffusion (extracellular to periplasm) | Glycerophosphoglycerol [extraorganism] <-> Glycerophosphoglycerol [periplasm] | several | - | ompC or phoE or ompN or ompF | -
G3PItex: glycero-3-phospho-1-inositol transport via diffusion (extracellular to periplasm) | sn-Glycero-3-phospho-1-inositol [extraorganism] <-> sn-Glycero-3-phospho-1-inositol [periplasm] | several | - | ompC or phoE or ompN or ompF | -
G3PStex: glycerophosphserine transport via diffusion (extracellular to periplasm) | Glycerophosphoserine [extraorganism] <-> Glycerophosphoserine [periplasm] | several | - | phoE or ompF or ompC or ompN | -
G6Ptex: glucose 6-phosphate transport via diffusion (extracellular to periplasm) | D-Glucose 6-phosphate [extraorganism] <-> D-Glucose 6-phosphate [periplasm] | several | - | ompC or phoE or ompN or ompF | -
GAL1Ptex: D-galactose 1-phosphate transport via diffusion (extracellular to periplasm) | alpha-D-Galactose 1-phosphate [extraorganism] <-> alpha-D-Galactose 1-phosphate [periplasm] | several | - | ompC or phoE or ompN or ompF | -
GALBDtex: beta D-galactose transport via diffusion (extracellular to periplasm) | beta D-Galactose [extraorganism] <-> beta D-Galactose [periplasm] | several | - | ompC or phoE or ompN or ompF | -
GALCTNLtex: L-galactonate transport via diffusion (extracellular to periplasm) | L-Galactonate [extraorganism] <-> L-Galactonate [periplasm] | several | - | phoE or ompC or ompF or ompN | -
GALCTNtex: D-galactonate transport via diffusion (extracellular to periplasm) | D-Galactonate [extraorganism] <-> D-Galactonate [periplasm] | several | - | ompC or phoE or ompN or ompF | -
GALCTtex: D-galactarte transport via diffusion (extracellular to periplasm) | D-Galactarate [extraorganism] <-> D-Galactarate [periplasm] | several | - | ompC or phoE or ompN or ompF | -
GALTtex: Galactitol transport via diffusion (extracellular to periplasm) | Galactitol [extraorganism] <-> Galactitol [periplasm] | several | - | ompC or phoE or ompN or ompF | -
GALURtex: D-galacturonate transport via diffusion (extracellular to periplasm) | D-Galacturonate [extraorganism] <-> D-Galacturonate [periplasm] | several | - | ompC or phoE or ompN or ompF | -
GALtex: D-galactose transport via diffusion (extracellular to periplasm) | D-Galactose [extraorganism] <-> D-Galactose [periplasm] | several | - | ompC or phoE or ompN or ompF | -
GAMAN6Ptex: D-glucosamine 6-phosphate transport via diffusion (extracellular to periplasm) | D-Glucosamine 6-phosphate [extraorganism] <-> D-Glucosamine 6-phosphate [periplasm] | several | - | ompC or phoE or ompN or ompF | -
GAMtex: D-glucosamine transport via diffusion (extracellular to periplasm) | D-Glucosamine [extraorganism] <-> D-Glucosamine [periplasm] | several | - | ompC or phoE or ompN or ompF | -
GBBTNtex: gamma-butyrobetaine transport via diffusion (extracellular to periplasm) | gamma-butyrobetaine [extraorganism] <-> gamma-butyrobetaine [periplasm] | several | - | ompC or phoE or ompN or ompF | -
GDPtex: GDP transport via diffusion (extracellular to periplasm) | GDP [extraorganism] <-> GDP [periplasm] | several | - | phoE or ompN or ompF or ompC | -
GLCNtex: D-gluconate transport via diffusion (extracellular to periplasm) | D-Gluconate [extraorganism] <-> D-Gluconate [periplasm] | several | - | ompC or phoE or ompN or ompF | -
GLCRtex: D-glucarate transport via diffusion (extracellular to periplasm) | D-Glucarate [extraorganism] <-> D-Glucarate [periplasm] | several | - | ompC or phoE or ompN or ompF | -
GLCUR1Ptex: D-glucuronate 1-phosphate transport via diffusion (extracellular to periplasm) | D-Glucuronate 1-phosphate [extraorganism] <-> D-Glucuronate 1-phosphate [periplasm] | several | - | ompC or phoE or ompN or ompF | -
GLCURtex: D-glucuronat transport via diffusion (extracellular to periplasm) | D-Glucuronate [extraorganism] <-> D-Glucuronate [periplasm] | several | - | ompC or phoE or ompN or ompF | -
GLCtex: glucose transport via diffusion (extracellular to periplasm) | D-Glucose [extraorganism] <-> D-Glucose [periplasm] | several | - | ompC or phoE or ompN or ompF | -
GLNtex: L-glutamine transport via diffusion (extracellular to periplasm) | L-Glutamine [extraorganism] <-> L-Glutamine [periplasm] | several | - | ompC or phoE or ompN or ompF | -
GLUtex: L-glutamate transport via diffusion (extracellular to periplasm) | L-Glutamate [extraorganism] <-> L-Glutamate [periplasm] | several | - | ompC or phoE or ompN or ompF | -
GLYALDtex: Glyceraldehyde transport via diffusion (extracellular to periplasm) | D-Glyceraldehyde [extraorganism] <-> D-Glyceraldehyde [periplasm] | several | - | ompC or phoE or ompN or ompF | -